AGORA2 Bifidobacterium longum NCC2705: Vitamin B2 metabolism
Organism: Bifidobacterium longum NCC2705
6 reactions and 7 genes.

reaction | equation | compartment | EC | gene rule | PMID
Ferroxidase | 4 Fe2+ + 4 H+ + O2 => 4 Fe3+ + 2 H2O | cytosol | 1.16.3.1 | 206672.9.peg.1353 | -
GTP diphosphokinase | ATP + GTP => AMP + Guanosine 3-diphosphate 5-triphosphate + H+ | cytosol | 2.7.6.5 | 206672.9.peg.297 | -
5-Nucleotidase (dTMP) | H2O + NMN => phosphate + N-Ribosylnicotinamide | cytosol | 3.1.3.35, 3.1.3.5, 3.1.3.89 | 206672.9.peg.16 or 206672.9.peg.27 | -
Riboflavin Kinase | ATP + Riboflavin => ADP + FMN + H+ | cytosol | 2.7.1.26 | 206672.9.1674_17_19.peg | -
FMN Adenylyltransferase | ATP + FMN + H+ => FAD + Diphosphate | cytosol | 2.7.7.2 | 206672.9.1674_17_19.peg | -
FMN reductase | FMN + H+ + NADPH => Reduced FMN + NADP+ | cytosol | 1.5.1.29 | 206672.9.peg.1435 and 206672.9.peg.1436 | -